Glycolysis / Gluconeogenesis in an organism or community that the file does not name
Subsystem of modelseedpy_model_04 (C-CoMP-STC/GEM-mit1002), a genome-scale metabolic model of an organism or community that the file does not name. It holds 23 reactions and 27 genes.
The model file names no subsystems; reactions are grouped by the subsystem or pathway that their identifiers have in BiGG, VMH, KEGG or MetaCyc, so a group may be only a fragment of its pathway.

1. ATP:oxaloacetate carboxy-lyase (transphosphorylating;phosphoenolpyruvate-forming) (rxn00247_c0), EC 4.1.1.49
   ATP + Oxaloacetate -> ADP + CO2 + Phosphoenolpyruvate  (cytosol)
   Genes: 3851

2. 2-phospho-D-glycerate hydro-lyase (phosphoenolpyruvate-forming) (rxn00459_c0), EC 4.2.1.11
   2-Phospho-D-glycerate <-> H2O + Phosphoenolpyruvate  (cytosol)
   Genes: 927

3. GTP:oxaloacetate carboxy-lyase (adding GTP;phosphoenolpyruvate-forming) (rxn00305_c0), EC 4.1.1.32
   Oxaloacetate + GTP <-> CO2 + GDP + Phosphoenolpyruvate  (cytosol)

4. beta-D-Glucose 6-phosphate ketol-isomerase (rxn02380_c0), EC 5.3.1.9
   beta-D-Glucose 6-phosphate <-> D-fructose-6-phosphate  (cytosol)
   Genes: 2977

5. (S)-Lactate:NAD+ oxidoreductase (rxn00499_c0), EC 1.1.1.27
   NAD + L-Lactate <-> NADH + Pyruvate + H+  (cytosol)
   Genes: 3602 or 3189 or 3221

6. ATP:pyruvate 2-O-phosphotransferase (rxn00148_c0), EC 2.7.1.40
   ATP + Pyruvate -> ADP + Phosphoenolpyruvate + H+  (cytosol)
   Genes: 2326

7. pyruvate:thiamin diphosphate acetaldehydetransferase (decarboxylating) (rxn00011_c0), EC 1.2.4.1, 2.2.1.6, 4.1.1.1
   Pyruvate + TPP + H+ -> CO2 + 2-Hydroxyethyl-ThPP  (cytosol)
   Genes: (488 and 487) or 2900

8. 2-(alpha-Hydroxyethyl)thiamine diphosphate:lipoamide (rxn02342_c0), EC 1.2.4.1
   Lipoamide + 2-Hydroxyethyl-ThPP <-> TPP + S-Acetyldihydrolipoamide  (cytosol)
   Genes: 2900

9. acetyl-CoA:enzyme N6-(dihydrolipoyl)lysine S-acetyltransferase (rxn01871_c0), EC 2.3.1.12
   Acetyl-CoA + Dihydrolipoamide <-> CoA + S-Acetyldihydrolipoamide  (cytosol)
   Genes: 2899

10. pyruvate:ferredoxin 2-oxidoreductase (CoA-acetylating) (rxn13974_c0), EC 1.2.7.-, 1.2.7.1
   CO2 + Acetyl-CoA + H+ + 2 Reducedferredoxin <-> CoA + Pyruvate + 2 Oxidizedferredoxin  (cytosol)

11. 2-Phospho-D-glycerate 2,3-phosphomutase (rxn01106_c0), EC 5.4.2.1, 5.4.2.11, 5.4.2.12
   2-Phospho-D-glycerate <-> 3-Phosphoglycerate  (cytosol)
   Genes: 360

12. ATP:3-phospho-D-glycerate 1-phosphotransferase (rxn01100_c0), EC 2.7.2.3
   ATP + 3-Phosphoglycerate <-> ADP + 1,3-Bisphospho-D-glycerate  (cytosol)
   Genes: 841

13. D-Glyceraldehyde-3-phosphate:NAD+ oxidoreductase(phosphorylating) (rxn00781_c0), EC 1.2.1.12, 1.2.1.59
   NAD + Phosphate + Glyceraldehyde3-phosphate <-> NADH + H+ + 1,3-Bisphospho-D-glycerate  (cytosol)
   Genes: 2318

14. D-Glyceraldehyde-3-phosphate:NADP+ oxidoreductase(phosphorylating) (rxn00782_c0), EC 1.2.1.13, 1.2.1.59
   NADPH + H+ + 1,3-Bisphospho-D-glycerate -> NADP + Phosphate + Glyceraldehyde3-phosphate  (cytosol)
   Genes: 2311

15. D-glyceraldehyde-3-phosphate aldose-ketose-isomerase (rxn00747_c0), EC 5.3.1.1
   Glyceraldehyde3-phosphate <-> Glycerone-phosphate  (cytosol)
   Genes: 1791

16. D-glyceraldehyde 3-phosphate:NADP+ oxidoreductase (rxn00779_c0), EC 1.2.1.9
   H2O + NADP + Glyceraldehyde3-phosphate <-> NADPH + 2 H+ + 3-Phosphoglycerate  (cytosol)

17. Ethanol:NAD+ oxidoreductase (rxn00543_c0), EC 1.1.1.1, 1.1.1.71
   NAD + Ethanol <-> NADH + H+ + Acetaldehyde  (cytosol)
   Genes: 3149 or 1446 or 616 or 358 or 1394

18. Acetaldehyde:NAD+ oxidoreductase (rxn00506_c0), EC 1.2.1.3, 1.2.1.5
   H2O + NAD + Acetaldehyde -> NADH + Acetate + 2 H+  (cytosol)
   Genes: 3212 or 517

19. Acetate:CoA ligase (AMP-forming) (rxn00175_c0), EC 6.2.1.1
   ATP + CoA + Acetate -> PPi + AMP + Acetyl-CoA + H+  (cytosol)
   Genes: 3404

20. Acetaldehyde:NADP+ oxidoreductase (rxn00507_c0), EC 1.2.1.3, 1.2.1.4, 1.2.1.5
   H2O + NADP + Acetaldehyde <-> NADPH + Acetate + 2 H+  (cytosol)
   Genes: 2377

21. Ethanol:NADP+ oxidoreductase (rxn00536_c0), EC 1.1.1.2, 1.1.1.71
   NADP + Ethanol <-> NADPH + H+ + Acetaldehyde  (cytosol)

22. alpha-D-Glucose 1-phosphate 1,6-phosphomutase (rxn00704_c0), EC 5.4.2.2, 5.4.2.5
   Glucose-1-phosphate <-> D-glucose-6-phosphate  (cytosol)
   Genes: 1472

23. D-glucose 1-epimerase (rxn01171_c0), EC 5.1.3.3
   D-Glucose <-> beta-D-Glucose  (cytosol)
   Genes: 180